Butirosin and neomycin biosynthesis in Thermosynechococcus elongatus (strain BP-1)
Subsystem of Path2Models BMID000000140975, a genome-scale metabolic model of Thermosynechococcus elongatus (strain BP-1). It holds 1 reaction and 2 genes.
The model assigns no subsystems; reactions are grouped by the KEGG pathway of their KEGG reaction, so a group may be only a fragment of its pathway. Arrows are two-way because the pipeline did not curate directions.

reaction | equation | compartment | EC | gene rule | PMID
ATP:D-glucose 6-phosphotransferase | H(+) + beta-D-glucose 6-phosphate(2-) + ADP ⇌ ATP + D-glucopyranose | intracellular | 2.7.1.1, 2.7.1.2 | tll1495 or tlr2355 | -